1,6-Anhydro-N-acetylmuramic Acid Recycling (PW686187)

Organism: Leminorella grimontii ATCC 33999 = DSM 5078
Category: Metabolic
Propagated by homology from PW002064

Description
Most bacteria, including Escherichia coli, are composed of murein which protects and stabilizes the cell wall. Over half of the murein is broken down by Escherichia coli and recycled for the next generation. The main muropeptide is GlcNAc-anhydro-N-acetylmuramic acid (anhMurNAc)-l-Ala-γ-d-Glu-meso-Dap-d-Ala which enters the cytoplasm by AmpG protein. The peptide is then released from the muropeptide. 1,6-Anhydro-N-acetylmuramic acid (anhMurNAc) is recycled by its conversion to N-acetylglucosamine-phosphate (GlcNAc-P). The sugar is phosphorylated by anhydro-N-acetylmuramic acid kinase (AnmK) to produce MurNAc-P. Etherase cleaves MurNAc-P to produce N-acetyl-D-glucosamine 6-phosphate. The product can undergo further degradation or be recycled into peptidoglycan monomers. The pathway's final product is a peptidoglycan biosynthesis precursor, UDP-N-acetyl-α-D-muramate. The enzyme muropeptide ligase (mpl), attaches the recovered Ala-Glu-DAP tripeptide to the precursor UDP-N-acetyl-α-D-muramate to return to the peptide to the peptidoglycan biosynthetic pathway to synthesize the cell wall.